One subsystem of Brucella_melitensis_16M_SEED_model (yw595/SEED), a genome-scale metabolic model of Brucella melitensis: 33 reactions and 21 genes.

reaction | equation | compartment | EC | gene rule | PMID
(3R)-3-Hydroxybutanoyl-[acyl-carrier-protein] hydro-lyase | (R)-3-Hydroxydecanoyl-[acyl-carrier protein] ⇌ H2O + (2E)-Decenoyl-[acp] | cytosol | 2.3.1.85 | (peg.1955) or (peg.831) | -
Decanoyl-[acyl-carrier protein]:malonyl-CoA | NADH + H+ + (2E)-Decenoyl-[acp] → NAD + Decanoyl-ACP | cytosol | 1.3.1.9 | (peg.1511) or (peg.1957) | -
Decanoyl-[acyl-carrier protein]:malonyl-[acyl-carrier-protein] | H+ + Decanoyl-ACP + Malonyl-acyl-carrierprotein- → CO2 + 3-oxododecanoyl-acp + ACP | cytosol | 2.3.1.41 | (peg.1112 and peg.1179) or (peg.1179 and peg.1472) or (peg.1956) | -
(3R)-3-Hydroxydodecanoyl-[acyl-carrier-protein]:NADP+ oxidoreductase | NADP + D-3-Hydroxydodecanoyl-[acp] ⇌ NADPH + H+ + 3-oxododecanoyl-acp | cytosol | 1.1.1.100 | (peg.1234) or (peg.1476) or (peg.2122) or (peg.2574) or (peg.26) or (peg.32) | -
acetyl-CoA:[acyl-carrier-protein] S-acetyltransferase | Acetyl-CoA + ACP ⇌ CoA + Acetyl-ACP | cytosol | 2.3.1.180 | (peg.1112 and peg.1179) or (peg.1179 and peg.1472) | -
Acyl-[acyl-carrier-protein]:malonyl-[acyl-carrier-protein] | H+ + Malonyl-acyl-carrierprotein- + Acetyl-ACP → CO2 + Acetoacetyl-ACP + ACP | cytosol | 2.3.1.41 | (peg.1112 and peg.1179) or (peg.1179 and peg.1472) or (peg.1956) | -
(3R)-3-Hydroxybutanoyl-[acyl-carrier protein]:NADP+ oxidoreductase | NADP + (R)-3-Hydroxybutanoyl-[acyl-carrier protein] ⇌ NADPH + H+ + Acetoacetyl-ACP | cytosol | 1.1.1.100 | (peg.1234) or (peg.1476) or (peg.2122) or (peg.2574) or (peg.26) or (peg.32) | -
CoA:apo-[acyl-carrier-protein] pantetheinephosphotransferase | CoA + apo-ACP ⇌ Adenosine 3-5-bisphosphate + ACP | cytosol | 2.7.8.-, 2.7.8.7 | peg.1288 | -
malonyl-ACP:[acyl-carrier-protein] transferase | Malonyl-CoA + ACP ⇌ CoA + Malonyl-acyl-carrierprotein- | cytosol | 2.3.1.39 | peg.1477 | -
butyryl-[acyl-carrier protein]:malonyl-[acyl-carrier-protein] | H+ + Butyryl-ACP + Malonyl-acyl-carrierprotein- → CO2 + 3-Oxohexanoyl-[acp] + ACP | cytosol | 2.3.1.41 | (peg.1112 and peg.1179) or (peg.1179 and peg.1472) or (peg.1956) | -
(3R)-3-Hydroxyhexanoyl-[acyl-carrier-protein]:NADP+ oxidoreductase | NADP + D-3-Hydroxyhexanoyl-[acp] ⇌ NADPH + H+ + 3-Oxohexanoyl-[acp] | cytosol | 1.1.1.100 | (peg.1234) or (peg.1476) or (peg.2122) or (peg.2574) or (peg.26) or (peg.32) | -
Tetradecanoyl-[acyl-carrier protein]:malonyl-[acyl-carrier-protein] | H+ + Myristoyl-ACP + Malonyl-acyl-carrierprotein- → CO2 + 3-oxohexadecanoyl-acp + ACP | cytosol | 2.3.1.41 | (peg.1112 and peg.1179) or (peg.1179 and peg.1472) or (peg.1956) | -
(3R)-3-Hydroxypalmitoyl-[acyl-carrier-protein]:NADP+ oxidoreductase | NADP + R-3-hydroxypalmitoyl-acyl-carrierprotein- ⇌ NADPH + H+ + 3-oxohexadecanoyl-acp | cytosol | 1.1.1.100 | (peg.1234) or (peg.1476) or (peg.2122) or (peg.2574) or (peg.26) or (peg.32) | -
hexanoyl-[acyl-carrier protein]:malonyl-[acyl-carrier-protein] | H+ + Hexanoyl-ACP + Malonyl-acyl-carrierprotein- → CO2 + 3-oxooctanoyl-acp + ACP | cytosol | 2.3.1.41 | (peg.1112 and peg.1179) or (peg.1179 and peg.1472) or (peg.1956) | -
(3R)-3-Hydroxyoctanoyl-[acyl-carrier-protein]:NADP+ oxidoreductase | NADP + (R)-3-Hydroxyoctanoyl-[acyl-carrier protein] ⇌ NADPH + H+ + 3-oxooctanoyl-acp | cytosol | 1.1.1.100 | (peg.1234) or (peg.1476) or (peg.2122) or (peg.2574) or (peg.26) or (peg.32) | -
dodecanoyl-[acyl-carrier-protein]:malonyl-[acyl-carrier-protein] | H+ + Dodecanoyl-ACP + Malonyl-acyl-carrierprotein- → CO2 + 3-oxotetradecanoyl-acp + ACP | cytosol | 2.3.1.41 | (peg.1112 and peg.1179) or (peg.1179 and peg.1472) or (peg.1956) | -
(3R)-3-Hydroxytetradecanoyl-[acyl-carrier-protein]:NADP+ | NADP + HMA ⇌ NADPH + H+ + 3-oxotetradecanoyl-acp | cytosol | 1.1.1.100 | (peg.1234) or (peg.1476) or (peg.2122) or (peg.2574) or (peg.26) or (peg.32) | -
Octanoyl-[acyl-carrier protein]:malonyl-[acyl-carrier-protein] | H+ + Octanoyl-ACP + Malonyl-acyl-carrierprotein- → CO2 + 3-oxodecanoyl-acp + ACP | cytosol | 2.3.1.41 | (peg.1112 and peg.1179) or (peg.1179 and peg.1472) or (peg.1956) | -
(3R)-3-Hydroxydecanoyl-[acyl-carrier-protein]:NADP+ oxidoreductase | NADP + (R)-3-Hydroxydecanoyl-[acyl-carrier protein] ⇌ NADPH + H+ + 3-oxodecanoyl-acp | cytosol | 1.1.1.100 | (peg.1234) or (peg.1476) or (peg.2122) or (peg.2574) or (peg.26) or (peg.32) | -
(3R)-3-Hydroxybutanoyl-[acyl-carrier-protein] hydro-lyase | D-3-Hydroxyhexanoyl-[acp] ⇌ H2O + (2E)-Hexenoyl-[acp] | cytosol | 2.3.1.85 | (peg.1955) or (peg.831) | -
Hexanoyl-[acyl-carrier protein]:malonyl-CoA | NADH + H+ + (2E)-Hexenoyl-[acp] → NAD + Hexanoyl-ACP | cytosol | 1.3.1.9 | (peg.1511) or (peg.1957) | -
(3R)-3-Hydroxypalmitoyl-[acyl-carrier-protein] hydro-lyase | HMA ⇌ H2O + (2E)-Tetradecenoyl-[acp] | cytosol | 2.3.1.85 | (peg.1955) or (peg.831) | -
Tetradecanoyl-[acyl-carrier protein]:malonyl-CoA | NADH + H+ + (2E)-Tetradecenoyl-[acp] → NAD + Myristoyl-ACP | cytosol | 1.3.1.9 | (peg.1511) or (peg.1957) | -
(3R)-3-Hydroxybutanoyl-[acyl-carrier-protein] hydro-lyase | (R)-3-Hydroxyoctanoyl-[acyl-carrier protein] ⇌ H2O + (2E)-Octenoyl-[acp] | cytosol | 2.3.1.85 | (peg.1955) or (peg.831) | -
Octanoyl-[acyl-carrier protein]:malonyl-CoA | NADH + H+ + (2E)-Octenoyl-[acp] → NAD + Octanoyl-ACP | cytosol | 1.3.1.9 | (peg.1511) or (peg.1957) | -
(3R)-3-Hydroxypalmitoyl-[acyl-carrier-protein] hydro-lyase | R-3-hydroxypalmitoyl-acyl-carrierprotein- ⇌ H2O + (2E)-Hexadecenoyl-[acp] | cytosol | 2.3.1.85 | (peg.1955) or (peg.831) | -
Hexadecanoyl-[acyl-carrier protein]:malonyl-CoA | NADH + H+ + (2E)-Hexadecenoyl-[acp] → NAD + hexadecanoyl-acp | cytosol | 1.3.1.9 | (peg.1511) or (peg.1957) | -
(3R)-3-Hydroxybutanoyl-[acyl-carrier-protein] hydro-lyase | (R)-3-Hydroxybutanoyl-[acyl-carrier protein] ⇌ H2O + But-2-enoyl-[acyl-carrier protein] | cytosol | 4.2.1.58 | (peg.1955) or (peg.831) | -
Butyryl-[acyl-carrier protein]:malonyl-CoA | NADH + H+ + But-2-enoyl-[acyl-carrier protein] → NAD + Butyryl-ACP | cytosol | 1.3.1.9 | (peg.1511) or (peg.1957) | -
(3R)-3-Hydroxybutanoyl-[acyl-carrier-protein] hydro-lyase | D-3-Hydroxydodecanoyl-[acp] ⇌ H2O + (2E)-Dodecenoyl-[acp] | cytosol | 2.3.1.85 | (peg.1955) or (peg.831) | -
Dodecanoyl-[acyl-carrier protein]:malonyl-CoA | NADH + H+ + (2E)-Dodecenoyl-[acp] → NAD + Dodecanoyl-ACP | cytosol | 1.3.1.9 | (peg.1511) or (peg.1957) | -
Acetyl-CoA:carbon-dioxide ligase (ADP-forming) | Acetyl-CoA + Carboxybiotin-carboxyl-carrier protein ⇌ Malonyl-CoA + Holo-[carboxylase] | cytosol | 6.4.1.2 | peg.2019 and peg.39 | -
biotin-carboxyl-carrier-protein:carbon-dioxide ligase (ADP-forming) | ATP + H2CO3 + Holo-[carboxylase] ⇌ ADP + Phosphate + H+ + Carboxybiotin-carboxyl-carrier protein | cytosol | 6.3.4.14 | peg.1061 and peg.1062 and peg.1143 | -

Subsystem: Fatty Acid Biosynthesis FASII